EMBL GEMs Escherichia coli IAI39: Energy Metabolism
Organism: Escherichia coli IAI39
6 reactions and 11 genes.
The model file names no subsystems; reactions are grouped by the subsystem or pathway that their identifiers have in BiGG, VMH, KEGG or MetaCyc, so a group may be only a fragment of its pathway.

- 2 Fe3+ [extracellular space] + Ubiquinol [cytosol] → 2 Fe2+ [extracellular space] + 2 H+ [extracellular space] + Ubiquinone [cytosol]. Quinon:iron(III) oxidoreductase, no gene assigned.
- FADH2 + 2 NAD+ + Ferredoxin (reduced form 4:2) ⇌ FAD + 2 NADH + Ferredoxin (oxidized form 4:2) in the cytosol. NAD:FAD oxidoreductase, encoded by (YP_002406090.1 and YP_002406091.1) or (YP_002406091.1 and YP_002407368.1).
- FADH2 + Ubiquinone → FAD + Ubiquinol in the cytosol. Succinate dehydrogenase cytochrome b, encoded by YP_002410531.1.
- Ferrocytochrome c C42H53FeN8O6S2 + Ferricytochrome c ⇌ Ferricytochrome b + Ferrocytochrome C in the cytosol. Cytochrome b Cytochrome c electron transfer, encoded by YP_002409912.1.
- Menaquinol 8 [cytosol] + 2 Ferricytochrome b [cytosol] → Menaquinone 8 [cytosol] + 2 H+ [periplasm] + 2 Ferrocytochrome c C42H53FeN8O6S2 [cytosol]. Cytochrome b Menaquinone oxidoreductase, encoded by YP_002407393.1.
- 2 H+ [cytosol] + H2 [cytosol] + Menaquinone 8 [cytosol] → Menaquinol 8 [cytosol] + 2 H+ [extracellular space]. Hydrogenase (menaquinone8: 2 protons), encoded by (YP_002409397.1 and YP_002409400.1) or (YP_002408135.1 and YP_002408136.1 and YP_002408137.1).